Amino sugar and nucleotide sugar metabolism in Microbulbifer mangrovi
Subsystem of 927787.3 (emmamglass/ProbioticsAndWomensHealth), a genome-scale metabolic model of Microbulbifer mangrovi. It holds 12 reactions and 21 genes.
The model file names no subsystems; reactions are grouped by the subsystem or pathway that their identifiers have in BiGG, VMH, KEGG or MetaCyc, so a group may be only a fragment of its pathway.
The model names genes by KEGG entries, such as mhyd:GTQ55_07260. These are probably homologs, not this organism's own genes.

1. Atp:D-Glucosamine 6-Phosphotransferase, EC 2.7.1.1, 2.7.1.8
   ATP + GLUM <-> ADP + D-Glucosamine phosphate + H+  (cytosol)
   Genes: mhyd:GTQ55_07260 or mhyd:GTQ55_04860

2. N-Acetyl-D-glucosamine-6-phosphate amidohydrolase, EC 3.5.1.25
   H2O + N-Acetyl-D-glucosamine 6-phosphate <-> Acetate + D-Glucosamine phosphate  (cytosol)
   Genes: maga:Mag101_04435

3. Phosphoglucosamine Mutase, EC 5.4.2.10
   D-Glucosamine phosphate <-> D-Glucosamine1-phosphate  (cytosol)
   Genes: mhyd:GTQ55_14285

4. Glucosamine-1-Phosphate N-Acetyltransferase, EC 2.3.1.157
   D-Glucosamine1-phosphate + Acetyl-CoA -> CoA + H+ + N-Acetyl-D-glucosamine1-phosphate  (cytosol)
   Genes: mhyd:GTQ55_00125

5. Udp-N-Acetylglucosamine Diphosphorylase, EC 2.7.7.23
   N-Acetyl-D-glucosamine1-phosphate + UTP <-> PPi + UDP-N-acetylglucosamine  (cytosol)
   Genes: mhyd:GTQ55_00125

6. Phosphoenolpyruvate:Udp-N-Acetyl-D-Glucosamine 1-Carboxyvinyl-Transferase, EC 2.5.1.7
   UDP-N-acetylglucosamine + Phosphoenolpyruvate -> UDP-N-acetylglucosamine enolpyruvate + Phosphate  (cytosol)
   Genes: mpli:E1742_16830 or mhyd:GTQ55_13265

7. UDP-N-acetylmuramate:NADP+ oxidoreductase, EC 1.1.1.158, 1.3.1.98
   NADP + UDP-MurNAc <-> UDP-N-acetylglucosamine enolpyruvate + NADPH + H+  (cytosol)
   Genes: mhyd:GTQ55_08660

8. UDP-N-acetylmuramate:NADP+ oxidoreductase, EC 1.1.1.158, 1.3.1.98
   UDP-MurNAc + NAD <-> NADH + H+ + UDP-N-acetylglucosamine enolpyruvate  (cytosol)
   Genes: mhyd:GTQ55_08660

9. Udp-N-Acetylglucosamine Hydro-Lyase (Inverting; Udp-2-Acetamido-2,6-Dideoxy-Beta-L-Arabino-Hexos-4-Ulose-Forming), EC 4.2.1.115
   UDP-N-acetylglucosamine -> UDP-2-acetamido-2,6-dideoxy-beta-L-arabino-4-hexulose + H2O  (cytosol)
   Genes: mib:UY43_C0001G0711

10. chitobiose N-acetylglucosaminohydrolase, EC 3.2.1.52
   Chitobiose + H2O <-> 2 N-Acetyl-beta-D-glucosamine  (cytosol)
   Genes: mhyd:GTQ55_12555 or sst:SSUST3_0785 or ssv:SSU98_0629 or gdj:Gdia_1396 or mhyd:GTQ55_08190 or rbar:AWN76_000305 or maga:Mag101_06085 or ecog:FIV45_17100 or bpro:PMF13cell1_00180

11. N-Acetylmuramate 6-Phosphate Hydro-Lyase (N-Acetyl-D-Glucosamine 6-Phosphate Forming), EC 4.2.1.126
   2-acetamido-3-O-[(1R)-1-carboxylatoethyl]-2-deoxy-6-O-phosphonato-beta-D-glucopyranose + H2O <-> N-Acetyl-D-glucosamine 6-phosphate + D-Lactate  (cytosol)
   Genes: mhyd:GTQ55_10795 or mhyd:GTQ55_07255

12. Udp-4-Deoxy-4-Formamido-L-Arabinose:Undecaprenyl-Phosphate 4-Deoxy-4-Formamido-L-Arabinosyltransferase, EC 2.4.2.-, 2.7.8.30
   UDP-L-Ara4FN + H+ + Undecaprenylphosphate <-> Undecaprenyl phosphate alpha-L-Ara4FN + UDP  (cytosol)
   Genes: dbr:Deba_2097

Genes: mhyd:GTQ55_07260, mhyd:GTQ55_04860, mhyd:GTQ55_12555, sst:SSUST3_0785, ssv:SSU98_0629, gdj:Gdia_1396, mhyd:GTQ55_08190, rbar:AWN76_000305, maga:Mag101_06085, ecog:FIV45_17100, bpro:PMF13cell1_00180, mhyd:GTQ55_10795, mhyd:GTQ55_07255, mhyd:GTQ55_08660, maga:Mag101_04435, mhyd:GTQ55_00125, mpli:E1742_16830, mhyd:GTQ55_13265, dbr:Deba_2097, mhyd:GTQ55_14285, mib:UY43_C0001G0711